Fatty acid activation in an organism or community that the file does not name
Subsystem of GCF_001423925 (apachecolab/GEM-Generation-Pipeline), a genome-scale metabolic model of an organism or community that the file does not name. It holds 4 reactions and 3 genes.
The model file names no subsystems; reactions are grouped by the subsystem or pathway that their identifiers have in BiGG, VMH, KEGG or MetaCyc, so a group may be only a fragment of its pathway.

reaction | equation | compartment | EC | gene rule | PMID
Fatty acid  CoA ligase  hexadecanoate | ATP + Coenzyme A + Hexadecanoate (n-C16:0) → AMP + Palmitoyl-CoA (n-C16:0CoA) + Diphosphate | cytosol | 6.2.1.3 | WP_035396576.1 or WP_055967000.1 or WP_055967250.1 | -
Fatty acid  CoA ligase  hexadecenoate | ATP + Coenzyme A + Hexadecenoate (n-C16:1) → AMP + Hexadecenoyl-CoA (n-C16:1CoA) + Diphosphate | cytosol | - | WP_035396576.1 or WP_055967000.1 or WP_055967250.1 | -
Fatty acid  CoA ligase  octadecenoate | ATP + Coenzyme A + Octadecenoate (n-C18:1) → AMP + Octadecenoyl-CoA (n-C18:1CoA) + Diphosphate | cytosol | - | WP_035396576.1 or WP_055967000.1 or WP_055967250.1 | -
Fatty-acid--CoA ligase (octanoate) | ATP + Coenzyme A + Octanoate (n-C8:0) → AMP + Octanoyl-CoA (n-C8:0CoA) + Diphosphate | cytosol | 6.2.1.3 | - | -